Benzoate degradation in an organism or community that the file does not name
Subsystem of S26_minglc_871_04-11-2021 (andreas-wagner-uzh/community-assembly-2022), a genome-scale metabolic model of an organism or community that the file does not name. It holds 9 reactions.
The model file names no subsystems; reactions are grouped by the subsystem or pathway that their identifiers have in BiGG, VMH, KEGG or MetaCyc, so a group may be only a fragment of its pathway.

1. (S)-3-Hydroxybutanoyl-CoA:NADP+ oxidoreductase (R01976)
   NADP + 3hbcoa -> NADPH + H+ + aacoa  (cytosol)

2. (S)-5-oxo-2,5-dihydrofuran-2-acetate delta3-delat2-isomerase (R06990)
   (+)-Muconolactone <-> 3-oxoadipate-enol-lactone  (cytosol)

3. 4-Carboxymethylbut-3-en-4-olide enol-lactonohydrolase (R02991)
   H2O + 3-oxoadipate-enol-lactone -> 3-Oxoadipate  (cytosol)

4. Protocatechuate carboxy-lyase (R00822)
   Protocatechuate <-> CO2 + Catechol  (cytosol)

5. 4-hydroxybenzoate,NADPH:oxygen oxidoreductase (1-hydroxylating, (R01299)
   NADPH + O2 + H+ + 4hbz -> H2O + NADP + CO2 + Quinol  (cytosol)

6. 2,3-Dihydroxybenzoate carboxy-lyase (R00821)
   23dhb -> CO2 + Catechol  (cytosol)

7. rxn02948 (R04223)
   H2O + 4-Oxalocrotonate -> CO2 + 4h2opntn  (cytosol)

8. 4-Hydroxy-4-carboxymethyl-2-oxoglutarate pyruvate-lyase (R00350)
   4-Carboxy-4-hydroxy-2-oxoadipate -> Pyruvate + Oxaloacetate  (cytosol)

9. Benzene-1,2,4-triol:oxygen 1,2-oxidoreductase (decyclizing) (R04061)
   O2 + Hydroxyquinol -> 3-Hydroxy-cis,cis-muconate  (cytosol)